SRR9220024.asm1 (Gibbons-Lab/2021_microbiome_course_data): Amino acid metabolism: Valine, Leucine and Isoleucine biosynthesis
Organism: an organism or community that the file does not name
3 reactions and 2 genes.
The model file names no subsystems; reactions are grouped by the subsystem or pathway that their identifiers have in BiGG, VMH, KEGG or MetaCyc, so a group may be only a fragment of its pathway.

1. Acetolactate synthase (step 2) (ACLSb)
   2-(alpha-Hydroxyethyl)thiamine diphosphate + Pyruvate -> (S)-2-Acetolactate + Thiamine diphosphate  (cytosol)
   Genes: k141_65_48 or k141_7_25

2. Ketol-acid reductoisomerase (KARI_1)
   (S)-2-Aceto-2-hydroxybutanoate -> (R)-3-Hydroxy-3-methyl-2-oxopentanoate  (cytosol)

3. Ketol-acid reductoisomerase, (R)-2,3-Dihydroxy-3-methylpentanoate forming (KARI_23dhmp_1)
   (R)-3-Hydroxy-3-methyl-2-oxopentanoate + H+ + NADPH -> (R)-2,3-Dihydroxy-3-methylpentanoate + NADP+  (cytosol)